One subsystem of model_lplantarum_diamond (BioSystemsUM/merlinv4_paper), a genome-scale metabolic model of Lactiplantibacillus plantarum WCFS1: 44 reactions and 12 genes.

1. ATP + Acetyl-CoA + HCO3- <=> ADP + Orthophosphate + Malonyl-CoA, EC 6.4.1.2
   ATP + HCO3- + Acetyl-CoA <-> ADP + Malonyl-CoA + Orthophosphate  (inside)
   Genes: lp_0589
   KEGG R00742

2. Malonyl-CoA + Acyl-carrier protein <=> CoA + Malonyl-[acyl-carrier protein], EC 2.3.1.86, 2.3.1.85, 2.3.1.39
   Acyl-carrier protein + Malonyl-CoA <-> Malonyl-[acyl-carrier protein] + CoA  (inside)
   Genes: lp_1673
   KEGG R01626

3. Acetyl-[acyl-carrier protein] + Malonyl-[acyl-carrier protein] <=> Acetoacetyl-[acp] + CO2 + Acyl-carrier protein, EC 2.3.1.179, 2.3.1.86, 2.3.1.85, 2.3.1.41
   Acetyl-[acyl-carrier protein] + Malonyl-[acyl-carrier protein] <-> Acyl-carrier protein + Acetoacetyl-[acp] + CO2  (inside)
   Genes: lp_1675
   KEGG R04355

4. Butyryl-[acp] + Malonyl-[acyl-carrier protein] <=> 3-Oxohexanoyl-[acp] + CO2 + Acyl-carrier protein, EC 2.3.1.179, 2.3.1.86, 2.3.1.85, 2.3.1.41
   Butyryl-[acp] + Malonyl-[acyl-carrier protein] <-> Acyl-carrier protein + 3-Oxohexanoyl-[acp] + CO2  (inside)
   Genes: lp_1675
   KEGG R04952

5. Hexadecenoyl-[acyl-carrier protein] + H2O <=> Acyl-carrier protein + (9Z)-Hexadecenoic acid, EC 3.1.2.14
   H2O + Hexadecenoyl-[acyl-carrier protein] <-> Acyl-carrier protein + (9Z)-Hexadecenoic acid  (inside)
   Genes: lp_0708
   KEGG R08162

6. Hexadecanoyl-[acp] + Malonyl-[acyl-carrier protein] <=> 3-Oxostearoyl-[acp] + Acyl-carrier protein + CO2, EC 2.3.1.199, 2.3.1.179, 2.3.1.41
   Hexadecanoyl-[acp] + Malonyl-[acyl-carrier protein] <-> Acyl-carrier protein + 3-Oxostearoyl-[acp] + CO2  (inside)
   Genes: lp_1675
   KEGG R07762

7. Long-chain acyl-[acyl-carrier protein] + H2O <=> Acyl-carrier protein + Long-chain fatty acid, EC 3.1.2.21, 3.1.2.14
   H2O + Long-chain acyl-[acyl-carrier protein] <-> Acyl-carrier protein + Long-chain fatty acid  (inside)
   Genes: lp_0708
   KEGG R12329

8. Tetradecanoyl-[acp] + H2O <=> Acyl-carrier protein + Tetradecanoic acid, EC 3.1.2.14
   H2O + Tetradecanoyl-[acp] <-> Acyl-carrier protein + Tetradecanoic acid  (inside)
   Genes: lp_0708
   KEGG R08159

9. Tetradecanoyl-[acp] + Malonyl-[acyl-carrier protein] <=> 3-Oxohexadecanoyl-[acp] + CO2 + Acyl-carrier protein, EC 2.3.1.179, 2.3.1.86, 2.3.1.85, 2.3.1.41
   Tetradecanoyl-[acp] + Malonyl-[acyl-carrier protein] <-> 3-Oxohexadecanoyl-[acp] + Acyl-carrier protein + CO2  (inside)
   Genes: lp_1675
   KEGG R04968

10. Dodecanoyl-[acyl-carrier protein] + Malonyl-[acyl-carrier protein] <=> 3-Oxotetradecanoyl-[acp] + CO2 + Acyl-carrier protein, EC 2.3.1.179, 2.3.1.86, 2.3.1.85, 2.3.1.41
   Malonyl-[acyl-carrier protein] + Dodecanoyl-[acyl-carrier protein] <-> Acyl-carrier protein + 3-Oxotetradecanoyl-[acp] + CO2  (inside)
   Genes: lp_1675
   KEGG R04726

11. Hexanoyl-[acp] + Malonyl-[acyl-carrier protein] <=> 3-Oxooctanoyl-[acp] + CO2 + Acyl-carrier protein, EC 2.3.1.179, 2.3.1.86, 2.3.1.85, 2.3.1.41
   Hexanoyl-[acp] + Malonyl-[acyl-carrier protein] <-> 3-Oxooctanoyl-[acp] + Acyl-carrier protein + CO2  (inside)
   Genes: lp_1675
   KEGG R04957

12. Acyl-[acyl-carrier protein] + Malonyl-[acyl-carrier protein] <=> 3-Oxoacyl-[acyl-carrier protein] + CO2 + Acyl-carrier protein, EC 2.3.1.179, 2.3.1.41
   Malonyl-[acyl-carrier protein] + Acyl-[acyl-carrier protein] <-> Acyl-carrier protein + 3-Oxoacyl-[acyl-carrier protein] + CO2  (inside)
   Genes: lp_1675
   KEGG R02768

13. Decanoyl-[acp] + Malonyl-[acyl-carrier protein] <=> 3-Oxododecanoyl-[acp] + CO2 + Acyl-carrier protein, EC 2.3.1.179, 2.3.1.86, 2.3.1.85, 2.3.1.41
   Decanoyl-[acp] + Malonyl-[acyl-carrier protein] <-> Acyl-carrier protein + 3-Oxododecanoyl-[acp] + CO2  (inside)
   Genes: lp_1675
   KEGG R04963

14. Oleoyl-[acyl-carrier protein] + H2O <=> Acyl-carrier protein + (9Z)-Octadecenoic acid, EC 3.1.2.14
   H2O + Oleoyl-[acyl-carrier protein] <-> Acyl-carrier protein + (9Z)-Octadecenoic acid  (inside)
   Genes: lp_0708
   KEGG R02814

15. Dodecanoyl-[acyl-carrier protein] + H2O <=> Acyl-carrier protein + Dodecanoic acid, EC 3.1.2.21, 3.1.2.14
   H2O + Dodecanoyl-[acyl-carrier protein] <-> Acyl-carrier protein + Dodecanoic acid  (inside)
   Genes: lp_0708
   KEGG R04014

16. Octadecanoyl-[acyl-carrier protein] + H2O <=> Acyl-carrier protein + Octadecanoic acid, EC 3.1.2.14
   H2O + Octadecanoyl-[acyl-carrier protein] <-> Acyl-carrier protein + Octadecanoic acid  (inside)
   Genes: lp_0708
   KEGG R08163

17. Hexadecanoyl-[acp] + H2O <=> Acyl-carrier protein + Hexadecanoic acid, EC 3.1.2.14, 2.3.1.85
   H2O + Hexadecanoyl-[acp] <-> Acyl-carrier protein + Hexadecanoic acid  (inside)
   Genes: lp_0708
   KEGG R01706

18. Octanoyl-[acp] + Malonyl-[acyl-carrier protein] <=> 3-Oxodecanoyl-[acp] + CO2 + Acyl-carrier protein, EC 2.3.1.179, 2.3.1.86, 2.3.1.85, 2.3.1.41
   Malonyl-[acyl-carrier protein] + Octanoyl-[acp] <-> Acyl-carrier protein + CO2 + 3-Oxodecanoyl-[acp]  (inside)
   Genes: lp_1675
   KEGG R04960

19. (3R)-3-Hydroxydecanoyl-[acyl-carrier protein] + NADP+ <=> 3-Oxodecanoyl-[acp] + NADPH, EC 1.1.1.100, 2.3.1.86, 2.3.1.85
   NADP+ + (3R)-3-Hydroxydecanoyl-[acyl-carrier protein] <-> NADPH + 3-Oxodecanoyl-[acp]  (inside)
   Genes: lp_1674
   KEGG R04534

20. (R)-3-Hydroxydodecanoyl-[acp] + NADP+ <=> 3-Oxododecanoyl-[acp] + NADPH + H+, EC 1.1.1.100, 2.3.1.86, 2.3.1.85
   NADP+ + (R)-3-Hydroxydodecanoyl-[acp] <-> 3-Oxododecanoyl-[acp] + H+ + NADPH  (inside)
   Genes: lp_1674
   KEGG R04964

21. (3R)-3-Hydroxyacyl-[acyl-carrier protein] + NADP+ <=> 3-Oxoacyl-[acyl-carrier protein] + NADPH + H+, EC 1.1.1.100
   NADP+ + (3R)-3-Hydroxyacyl-[acyl-carrier protein] <-> H+ + NADPH + 3-Oxoacyl-[acyl-carrier protein]  (inside)
   Genes: lp_0060 or lp_1674 or lp_3657
   KEGG R02767

22. (3R)-3-Hydroxyoctanoyl-[acyl-carrier protein] + NADP+ <=> 3-Oxooctanoyl-[acp] + NADPH + H+, EC 1.1.1.100, 2.3.1.86, 2.3.1.85
   NADP+ + (3R)-3-Hydroxyoctanoyl-[acyl-carrier protein] <-> 3-Oxooctanoyl-[acp] + H+ + NADPH  (inside)
   Genes: lp_1674
   KEGG R04536

23. (3R)-3-Hydroxytetradecanoyl-[acyl-carrier protein] + NADP+ <=> 3-Oxotetradecanoyl-[acp] + NADPH + H+, EC 1.1.1.100, 2.3.1.86, 2.3.1.85
   NADP+ + (3R)-3-Hydroxytetradecanoyl-[acyl-carrier protein] <-> H+ + NADPH + 3-Oxotetradecanoyl-[acp]  (inside)
   Genes: lp_1674
   KEGG R04566

24. (3R)-3-Hydroxypalmitoyl-[acyl-carrier protein] + NADP+ <=> 3-Oxohexadecanoyl-[acp] + NADPH + H+, EC 1.1.1.100, 2.3.1.86, 2.3.1.85
   NADP+ + (3R)-3-Hydroxypalmitoyl-[acyl-carrier protein] <-> 3-Oxohexadecanoyl-[acp] + H+ + NADPH  (inside)
   Genes: lp_1674
   KEGG R04543

25. 3-Oxostearoyl-[acp] + NADPH + H+ <=> (R)-3-Hydroxyoctadecanoyl-[acp] + NADP+, EC 1.1.1.100
   H+ + NADPH + 3-Oxostearoyl-[acp] <-> (R)-3-Hydroxyoctadecanoyl-[acp] + NADP+  (inside)
   Genes: lp_1674 or lp_0060 or lp_3657
   KEGG R07763

26. (R)-3-Hydroxyhexanoyl-[acp] + NADP+ <=> 3-Oxohexanoyl-[acp] + NADPH + H+, EC 1.1.1.100, 2.3.1.86, 2.3.1.85
   (R)-3-Hydroxyhexanoyl-[acp] + NADP+ <-> H+ + NADPH + 3-Oxohexanoyl-[acp]  (inside)
   Genes: lp_1674
   KEGG R04953

27. (3R)-3-Hydroxybutanoyl-[acyl-carrier protein] + NADP+ <=> Acetoacetyl-[acp] + NADPH + H+, EC 1.1.1.100, 2.3.1.86, 2.3.1.85
   NADP+ + (3R)-3-Hydroxybutanoyl-[acyl-carrier protein] <-> Acetoacetyl-[acp] + H+ + NADPH  (inside)
   Genes: lp_1674
   KEGG R04533

28. Acetyl-CoA + Malonyl-[acyl-carrier protein] <=> Acetoacetyl-[acp] + CoA + CO2, EC 2.3.1.180
   Malonyl-[acyl-carrier protein] + Acetyl-CoA <-> Acetoacetyl-[acp] + CO2 + CoA  (inside)
   Genes: lp_1671
   KEGG R10707

29. Butyryl-[acp] + NAD+ <=> But-2-enoyl-[acyl-carrier protein] + NADH + H+, EC 1.3.1.9
   Butyryl-[acp] + NAD+ <-> H+ + But-2-enoyl-[acyl-carrier protein] + NADH  (inside)
   Genes: lp_0912 or lp_1681
   KEGG R04429

30. (3R)-3-Hydroxybutanoyl-[acyl-carrier protein] <=> But-2-enoyl-[acyl-carrier protein] + H2O, EC 4.2.1.59, 2.3.1.86, 2.3.1.85
   (3R)-3-Hydroxybutanoyl-[acyl-carrier protein] <-> H2O + But-2-enoyl-[acyl-carrier protein]  (inside)
   Genes: lp_1670
   KEGG R04428

31. (3R)-3-Hydroxydecanoyl-[acyl-carrier protein] <=> trans-Dec-2-enoyl-[acp] + H2O, EC 4.2.1.59, 2.3.1.86, 2.3.1.85
   (3R)-3-Hydroxydecanoyl-[acyl-carrier protein] <-> H2O + trans-Dec-2-enoyl-[acp]  (inside)
   Genes: lp_1670
   KEGG R04535

32. Decanoyl-[acp] + NAD+ <=> trans-Dec-2-enoyl-[acp] + NADH + H+, EC 1.3.1.9
   Decanoyl-[acp] + NAD+ <-> H+ + NADH + trans-Dec-2-enoyl-[acp]  (inside)
   Genes: lp_0912 or lp_1681
   KEGG R04961

33. Hexanoyl-[acp] + NAD+ <=> trans-Hex-2-enoyl-[acp] + NADH + H+, EC 1.3.1.9
   Hexanoyl-[acp] + NAD+ <-> H+ + trans-Hex-2-enoyl-[acp] + NADH  (inside)
   Genes: lp_0912 or lp_1681
   KEGG R04955

34. (R)-3-Hydroxyhexanoyl-[acp] <=> trans-Hex-2-enoyl-[acp] + H2O, EC 4.2.1.59, 2.3.1.86, 2.3.1.85
   (R)-3-Hydroxyhexanoyl-[acp] <-> H2O + trans-Hex-2-enoyl-[acp]  (inside)
   Genes: lp_1670
   KEGG R04954

35. (3R)-3-Hydroxytetradecanoyl-[acyl-carrier protein] <=> trans-Tetradec-2-enoyl-[acp] + H2O, EC 4.2.1.59, 2.3.1.86, 2.3.1.85
   (3R)-3-Hydroxytetradecanoyl-[acyl-carrier protein] <-> H2O + trans-Tetradec-2-enoyl-[acp]  (inside)
   Genes: lp_1670
   KEGG R04568

36. Tetradecanoyl-[acp] + NAD+ <=> trans-Tetradec-2-enoyl-[acp] + NADH + H+, EC 1.3.1.9
   Tetradecanoyl-[acp] + NAD+ <-> H+ + trans-Tetradec-2-enoyl-[acp] + NADH  (inside)
   Genes: lp_0912 or lp_1681
   KEGG R04966

37. (3R)-3-Hydroxyoctanoyl-[acyl-carrier protein] <=> trans-Oct-2-enoyl-[acp] + H2O, EC 4.2.1.59, 2.3.1.86, 2.3.1.85
   (3R)-3-Hydroxyoctanoyl-[acyl-carrier protein] <-> H2O + trans-Oct-2-enoyl-[acp]  (inside)
   Genes: lp_1670
   KEGG R04537

38. Octanoyl-[acp] + NAD+ <=> trans-Oct-2-enoyl-[acp] + NADH + H+, EC 1.3.1.9
   NAD+ + Octanoyl-[acp] <-> H+ + NADH + trans-Oct-2-enoyl-[acp]  (inside)
   Genes: lp_0912 or lp_1681
   KEGG R04958

39. Dodecanoyl-[acyl-carrier protein] + NAD+ <=> trans-Dodec-2-enoyl-[acp] + NADH + H+, EC 1.3.1.9
   NAD+ + Dodecanoyl-[acyl-carrier protein] <-> H+ + NADH + trans-Dodec-2-enoyl-[acp]  (inside)
   Genes: lp_0912 or lp_1681
   KEGG R04724

40. (R)-3-Hydroxydodecanoyl-[acp] <=> trans-Dodec-2-enoyl-[acp] + H2O, EC 4.2.1.59, 2.3.1.86, 2.3.1.85
   (R)-3-Hydroxydodecanoyl-[acp] <-> H2O + trans-Dodec-2-enoyl-[acp]  (inside)
   Genes: lp_1670
   KEGG R04965

41. (2E)-Octadecenoyl-[acp] + NADH + H+ <=> Octadecanoyl-[acyl-carrier protein] + NAD+, EC 1.3.1.9
   H+ + (2E)-Octadecenoyl-[acp] + NADH <-> Octadecanoyl-[acyl-carrier protein] + NAD+  (inside)
   Genes: lp_1681
   KEGG R07765

42. Hexadecanoyl-[acp] + NAD+ <=> trans-Hexadec-2-enoyl-[acp] + NADH + H+, EC 1.3.1.9
   NAD+ + Hexadecanoyl-[acp] <-> H+ + trans-Hexadec-2-enoyl-[acp] + NADH  (inside)
   Genes: lp_0912 or lp_1681
   KEGG R04969

43. (3R)-3-Hydroxypalmitoyl-[acyl-carrier protein] <=> trans-Hexadec-2-enoyl-[acp] + H2O, EC 4.2.1.59, 2.3.1.86, 2.3.1.85
   (3R)-3-Hydroxypalmitoyl-[acyl-carrier protein] <-> H2O + trans-Hexadec-2-enoyl-[acp]  (inside)
   Genes: lp_1670
   KEGG R04544

44. (3R)-3-Hydroxyacyl-[acyl-carrier protein] <=> trans-2,3-Dehydroacyl-[acyl-carrier protein] + H2O, EC 4.2.1.59
   (3R)-3-Hydroxyacyl-[acyl-carrier protein] <-> H2O + trans-2,3-Dehydroacyl-[acyl-carrier protein]  (inside)
   Genes: lp_1677 or lp_1670
   KEGG R10208

Genes: lp_0589, lp_1675, lp_1674, lp_0060, lp_3657, lp_0708, lp_0912, lp_1681, lp_1670, lp_1673, lp_1677, lp_1671

Subsystem: Fatty acid biosynthesis